243273.25 (emmamglass/PATHGENN): Transport
Organism: Mycoplasmoides genitalium G37
36 reactions.
The model file names no subsystems; reactions are grouped by the subsystem or pathway that their identifiers have in BiGG, VMH, KEGG or MetaCyc, so a group may be only a fragment of its pathway.

- L-Threonine [extracellular] => L-Threonine [cytosol]. L-threonine transport via diffusion (extracellular to periplasm), no gene assigned.
- HYXN [extracellular] => HYXN [cytosol]. Hypoxanthine transport via diffusion (extracellular to periplasm), no gene assigned.
- L-Serine [extracellular] => L-Serine [cytosol]. L-serine transport via diffusion (extracellular to periplasm), no gene assigned.
- Mn2+ [extracellular] => Mn2+ [cytosol]. manganese transport in via permease (no H+), no gene assigned.
- L-Tyrosine [extracellular] => L-Tyrosine [cytosol]. L-tyrosine transport via diffusion (extracellular to periplasm), no gene assigned.
- L-Glutamate [extracellular] + L-Proline [extracellular] => L-Proline [cytosol] + L-Glutamate [cytosol]. -, no gene assigned.
- Riboflavin [extracellular] => Riboflavin [cytosol]. Riboflavin permease, no gene assigned.
- Thyminose [extracellular] => Thyminose [cytosol]. Trans-Rxnavi-26433.Ce.Brachyexp.2-Deoxyribose_2-Deoxyribose, no gene assigned.
- BIOT [extracellular] => BIOT [cytosol]. TRANS-RXN0-240.cp, no gene assigned.
- L-Histidine [extracellular] => L-Histidine [cytosol]. L-histidine transport via diffusion (extracellular to periplasm), no gene assigned.
- Pyridoxol [extracellular] => Pyridoxol [cytosol]. Vitamin B6 Transport (Plasma Membrane), no gene assigned.
- Phosphate [extracellular] => Phosphate [cytosol]. phosphate transport via diffusion (extracellular to periplasm), no gene assigned.
- L-Tryptophan [extracellular] => L-Tryptophan [cytosol]. tryptophan uptake, no gene assigned.
- L-Leucine [extracellular] => L-Leucine [cytosol]. L-leucine transport via diffusion (extracellular to periplasm), no gene assigned.
- Uracil [extracellular] => Uracil [cytosol]. uracil transport via diffusion (extracellular to periplasm), no gene assigned.
- L-Isoleucine [extracellular] => L-Isoleucine [cytosol]. L-isoleucine transport via diffusion (extracellular to periplasm), no gene assigned.
- L-Arginine [extracellular] => L-Arginine [cytosol]. L-arginine transport via diffusion, no gene assigned.
- L-Valine [extracellular] => L-Valine [cytosol]. Trans-Rxnbwi-115362.Ce.Maizeexp.Val_Val, no gene assigned.
- Ca2+ [extracellular] => Ca2+ [cytosol]. calcium (Ca+2) transport via diffusion (extracellular to periplasm), no gene assigned.
- L-Lysine [extracellular] => L-Lysine [cytosol]. L-lysine transport via diffusion (extracellular to periplasm), no gene assigned.
- L-Methionine [extracellular] => L-Methionine [cytosol]. L-methionine transport via diffusion (extracellular to periplasm), no gene assigned.
- Nicotinamide [extracellular] => Nicotinamide [cytosol]. Nicotinamide Transport, no gene assigned.
- Co2+ [extracellular] => Co2+ [cytosol]. cobalt (Co+2) transport via diffusion (extracellular to periplasm), no gene assigned.
- L-Cysteine [extracellular] => L-Cysteine [cytosol]. L-cysteine transport via diffusion (extracellular to periplasm), no gene assigned.
- Cl- [extracellular] => Cl- [cytosol]. chloride (Cl-1) transport via diffusion (extracellular to periplasm), no gene assigned.
- Na+ [extracellular] + L-Valine [extracellular] => L-Valine [cytosol] + Na+ [cytosol]. L-Valine Transport In Via Sodium Symport, no gene assigned.
- PAN [extracellular] => PAN [cytosol]. Pantothenate transport via diffusion (extracellular to periplasm), no gene assigned.
- L-Glutamate [extracellular] + L-Aspartate [extracellular] => L-Glutamate [cytosol] + L-Aspartate [cytosol]. aspartate-glutamate peroxisomal shuttle, no gene assigned.
- Mg [extracellular] => Mg [cytosol]. magnesium transport in/out via permease (no H+) (EC 1.A.35.-.-), no gene assigned.
- K+ [extracellular] => K+ [cytosol]. Potassium uptake (EC 1.A.1.-.-), no gene assigned.
- Folate [extracellular] => Folate [cytosol]. Folate Transport (Plasma Membrane), no gene assigned.
- Glycine [extracellular] => Glycine [cytosol]. Trans-Rxnbwi-115362.Ce.Maizeexp.Gly_Gly, no gene assigned.
- L-Asparagine [extracellular] => L-Asparagine [cytosol]. Trans-Rxnbwi-115362.Ce.Maizeexp.Asn_Asn, no gene assigned.
- D-Glucose [extracellular] => D-Glucose [cytosol]. glucose transport via diffusion (extracellular to periplasm), no gene assigned.
- L-Glutamine [extracellular] => L-Glutamine [cytosol]. L-glutamine transport via diffusion (extracellular to periplasm), no gene assigned.
- L-Phenylalanine [extracellular] => L-Phenylalanine [cytosol]. L-phenylalanine transport via diffusion (extracellular to periplasm), no gene assigned.